One subsystem of Lactobacillus rhamnosus DSM 14870 (Tjmoutinho/Lactobacillus), a genome-scale metabolic model of Lacticaseibacillus rhamnosus: 12 reactions and 8 genes.
The model file names no subsystems; reactions are grouped by the subsystem or pathway that their identifiers have in BiGG, VMH, KEGG or MetaCyc, so a group may be only a fragment of its pathway.

- ATP + L-Glutamate <=> ADP + L-Glutamyl 5-phosphate in the cytosol. ATP:L-glutamate 5-phosphotransferase (EC 2.7.2.11), encoded by 1380361_._3_._peg_._1126.
- NADPH + H+ + L-Glutamyl 5-phosphate => NADP + Phosphate + L-Glutamate5-semialdehyde in the cytosol. L-glutamate-5-semialdehyde:NADP+ 5-oxidoreductase (phosphorylating) (EC 1.2.1.41), encoded by 1380361_._3_._peg_._1125.
- L-Glutamate5-semialdehyde => H2O + H+ + 1-Pyrroline-5-carboxylate in the cytosol. L-glutamate 5-semialdehyde dehydratase (spontaneous), no gene assigned.
- NADP + L-Proline <=> NADPH + 2 H+ + 1-Pyrroline-5-carboxylate in the cytosol. L-Proline:NADP+ 5-oxidoreductase (EC 1.5.1.2), encoded by 1380361_._3_._peg_._593.
- NAD + L-Proline <=> NADH + 2 H+ + 1-Pyrroline-5-carboxylate in the cytosol. L-Proline:NAD+ 5-oxidoreductase (EC 1.5.1.2), encoded by 1380361_._3_._peg_._593.
- L-Glutamate + L-Glutamate5-semialdehyde => 2-Oxoglutarate + Ornithine in the cytosol. L-Ornithine:2-oxo-acid aminotransferase (EC 2.6.1.13), no gene assigned.
- Ornithine + H+ => CO2 + Putrescine in the cytosol. L-ornithine carboxy-lyase (putrescine-forming) (EC 4.1.1.17), encoded by 1380361_._3_._peg_._427 or 1380361_._3_._peg_._1833.
- L-Arginine + GABA <=> Ornithine + 4-Guanidinobutanoate in the cytosol. L-Arginine:4-aminobutanoate amidinotransferase (EC 2.1.4.1), encoded by 1380361_._3_._peg_._1486.
- H2O + NADP + gamma-glutamyl-gamma-butyraldehyde => NADPH + 2 H+ + gamma-Glutamyl-GABA in the cytosol. gamma-glutamyl-gamma aminobutyric acid dehydrogenase (EC 1.2.1.-), encoded by 1380361_._3_._peg_._1836.
- H2O + 4-Guanidinobutanamide => NH3 + 4-Guanidinobutanoate in the cytosol. 4-Guanidinobutanamide amidohydrolase (EC 3.5.1.4), encoded by 1380361_._3_._peg_._1690.
- H2O + NAD + 4-Aminobutanal => NADH + 2 H+ + GABA in the cytosol. 4-aminobutanal:NAD+ 1-oxidoreductase (EC 1.2.1.-, 1.2.1.19, 1.2.1.3), encoded by 1380361_._3_._peg_._1836.
- H2O + NAD + gamma-glutamyl-gamma-butyraldehyde => NADH + 2 H+ + gamma-Glutamyl-GABA in the cytosol. rxn05126 (EC 1.2.1.-), encoded by 1380361_._3_._peg_._1836.

Genes: 1380361_._3_._peg_._1126, 1380361_._3_._peg_._427, 1380361_._3_._peg_._1833, 1380361_._3_._peg_._1836, 1380361_._3_._peg_._1690, 1380361_._3_._peg_._593, 1380361_._3_._peg_._1486, 1380361_._3_._peg_._1125

Subsystem: Arginine and proline metabolism